AGORA2 Enterococcus faecium UAA945: Fructose and mannose metabolism
Organism: Enterococcus faecium UAA945
11 reactions and 10 genes.

reaction | equation | compartment | EC | gene rule | PMID
FBA2: D-Fructose 1-Phosphate D-Glyceraldehyde-3-Phosphate-Lyase | D-Fructose 1-phosphate <-> Dihydroxyacetone phosphate + D-Glyceraldehyde | cytosol | 4.1.2.13 | SSQ_RS08590 | -
RMPA: Rhamnulose-1-phosphate aldolase | L-Rhamnulose 1-phosphate <-> Dihydroxyacetone phosphate + (S)-lactaldehyde | cytosol | 4.1.2.19 | SSQ_RS06070 | -
HEX4: Hexokinase (D-Mannose:ATP) | ATP + D-Mannose -> ADP + H+ + D-Mannose 6-phosphate | cytosol | 2.7.1.1, 2.7.1.7 | - | -
MAN6PI: Mannose-6-Phosphate Isomerase | D-Mannose 6-phosphate <-> D-Fructose 6-phosphate | cytosol | 5.3.1.8 | SSQ_RS17765 or SSQ_RS06945 | -
M1PD: mannitol-1-phosphate 5-dehydrogenase | D-Mannitol 1-phosphate + NAD+ <-> D-Fructose 6-phosphate + H+ + NADH | cytosol | 1.1.1.17 | SSQ_RS06985 | -
SBTPD: sorbitol-6-phosphate dehydrogenase | NAD+ + D-Sorbitol 6-phosphate <-> D-Fructose 6-phosphate + H+ + NADH | cytosol | 1.1.1.140 | SSQ_RS12315 | -
PMANM: Phosphomannomutase | D-Mannose 1-phosphate <-> D-Mannose 6-phosphate | cytosol | 5.4.2.8 | SSQ_RS07660 | -
HEX7: Hexokinase (D-Fructose:ATP) | ATP + D-Fructose -> ADP + D-Fructose 6-phosphate + H+ | cytosol | 2.7.1.1, 2.7.1.4 | - | -
MANA4: Alpha-galactosidase (EC 3.2.1.22) | H2O + mannotriose (beta-1,4) <-> D-Galactose + Melibiose | cytosol | 3.2.1.22 | SSQ_RS12015 | -
RMI: L-rhamnose isomerase | L-Rhamnose <-> L-Rhamnulose | cytosol | 5.3.1.14 | SSQ_RS06065 | -
RMK: rhamnulokinase | ATP + L-Rhamnulose -> ADP + H+ + L-Rhamnulose 1-phosphate | cytosol | 2.7.1.5 | SSQ_RS06060 | -